Blautia hydrogenotrophica DSM 10507 (MGXlab/DNNGIOR): Glutamate metabolism
Organism: Blautia hydrogenotrophica DSM 10507
5 reactions and 7 genes.

reaction | equation | compartment | EC | gene rule | PMID
GLUR: glutamate racemase | D-Glutamate ⇌ L-glutamate(1-) | cytoplasm | 5.1.1.3 | 476272.5.peg.3051 | -
GLNS: Glutamine Synthetase | ATP + L-glutamate(1-) + Ammonium → ADP + L-glutamine + H+ + phosphate | cytoplasm | 6.3.1.2 | 476272.5.peg.2278 or 476272.5.peg.515 or 476272.5.peg.516 | -
GLUOX: L-Glutamate:NADP+ oxidoreductase (transaminating) | 2 L-glutamate(1-) + NADP+ ⇌ 2-Oxoglutarate + L-glutamine + H+ + NADPH | cytoplasm | - | 476272.5.peg.2536 and 476272.5.peg.2537 | -
GLUDy: glutamate dehydrogenase (NADP) | L-glutamate(1-) + H2O + NADP+ ⇌ 2-Oxoglutarate + H+ + NADPH + Ammonium | cytoplasm | 1.4.1.13, 1.4.1.3, 1.4.1.4 | 476272.5.peg.3100 | -
GLUSy: glutamate synthase (NADPH) | 2-Oxoglutarate + L-glutamine + H+ + NADPH → 2 L-glutamate(1-) + NADP+ | cytoplasm | 1.4.1.13 | 476272.5.peg.2536 and 476272.5.peg.2537 | -

Genes: 476272.5.peg.2278, 476272.5.peg.515, 476272.5.peg.516, 476272.5.peg.3100, 476272.5.peg.2536, 476272.5.peg.2537, 476272.5.peg.3051